H. lacustris v0.0.1 (asaldivar93/haematococcus_lacustris): G_Starch metabolism
Organism: an organism or community that the file does not name
7 reactions and 3 genes.

1. glucose-1-phosphate adenylyltransferase (chloroplast) (GLPThi), EC 2.7.7.27
   ATP + D-Glucose 1-phosphate -> ADPglucose + Diphosphate  (chloroplast)
   Genes: KAJ9505922.1

2. starch synthase (300 glc units) (chloroplast) (STARCH300S)
   300 ADPglucose + H2O -> 300 ADP + 300 H+ + starch n=300 repeat units (80 repeat units amylose, 220 repeat units amylopectin, corresponds to maize starch)  (chloroplast)
   Genes: KAJ9522895.1

3. degradation of starch300 by phosphorylase, amylase, dextrinase, maltase (chloroplast), 1:5 glc-A:g1p (dark-dep rxn) (STARCH300DEGR2A)
   49 H2O + 250 Phosphate + starch n=300 repeat units (80 repeat units amylose, 220 repeat units amylopectin, corresponds to maize starch) -> 250 D-Glucose 1-phosphate + 50 alpha-D-glucose  (chloroplast)
   Genes: KAJ9506352.1

4. degradation of starch300 by phosphorylase, amylase, dextrinase, maltase (chloroplast), 1:5 glc-B:g1p (dark-dep rxn) (STARCH300DEGR2B)
   49 H2O + 250 Phosphate + starch n=300 repeat units (80 repeat units amylose, 220 repeat units amylopectin, corresponds to maize starch) -> 250 D-Glucose 1-phosphate + 50 beta-D-glucose  (chloroplast)
   Genes: KAJ9506352.1

5. degradation of starch300 by phosphorylase, amylase, dextrinase, maltase (chloroplast), 1:3 glc-A:g1p (light-dep rxn) (STARCH300DEGRA)
   74 H2O + 225 Phosphate + starch n=300 repeat units (80 repeat units amylose, 220 repeat units amylopectin, corresponds to maize starch) -> 225 D-Glucose 1-phosphate + 75 alpha-D-glucose  (chloroplast)
   Genes: KAJ9506352.1

6. degradation of starch300 by phosphorylase, amylase, dextrinase, maltase (chloroplast), 1:3 glc-B:g1p (light-dep rxn) (STARCH300DEGRB)
   74 H2O + 225 Phosphate + starch n=300 repeat units (80 repeat units amylose, 220 repeat units amylopectin, corresponds to maize starch) -> 225 D-Glucose 1-phosphate + 75 beta-D-glucose  (chloroplast)
   Genes: KAJ9506352.1

Boundary reactions, chloroplast, leaves the system: starch n=300 repeat units (80 repeat units amylose, 220 repeat units amylopectin, corresponds to maize starch).

Genes: KAJ9505922.1, KAJ9506352.1, KAJ9522895.1